AGORA 1.03 Bacteroides sp. D2: Biotin metabolism
Organism: Bacteroides sp. D2
17 reactions and 11 genes.

- L-alanine + proton + Pimeloyl-CoA ⇌ 8-Amino-7-oxononanoate + carbon dioxide + Coenzyme A in the cytosol. 8-amino-7-oxononanoate synthase (EC 2.3.1.47), encoded by 556259.3.peg.3476 or 556259.3.peg.4275.
- 8-Amino-7-oxononanoate + S-Adenosyl-L-methionine ⇌ S-Adenosyl-4-methylthio-2-oxobutanoate + 7,8-Diaminononanoate in the cytosol. adenosylmethionine-8-amino-7-oxononanoate transaminase (EC 2.6.1.62), encoded by 556259.3.peg.3477.
- ATP + carbon dioxide + 7,8-Diaminononanoate → ADP + Dethiobiotin + 3 proton + hydrogenphosphate in the cytosol. dethiobiotin synthase (EC 6.3.3.3), encoded by 556259.3.peg.3473.
- S-Adenosyl-L-methionine + Dethiobiotin + Sulfur → Biotin + 5-Deoxyadenosine + proton + L-methionine in the cytosol. Biotin synthase (EC 2.8.1.6), encoded by 556259.3.peg.3477.
- L-alanine + proton + Pimeloyl-ACP ⇌ 8-Amino-7-oxononanoate + acyl carrier protein + carbon dioxide in the cytosol. 8-amino-7-oxononanoate synthase (pimeloyl-ACP) (EC 2.3.1.47), encoded by 556259.3.peg.3476 or 556259.3.peg.4275.
- Biotinyl-5-AMP + Diphosphate → ATP + Biotin + proton in the cytosol. biotin-[acetyl-CoA-carboxylase] ligase, irreversible, encoded by 556259.3.peg.3984.
- Holocarboxylase (biotin covalent bound to Lys residue of apoC) + ATP + Bicarbonate → ADP + Carboxybiotin-carboxyl-carrier protein + proton + hydrogenphosphate in the cytosol. biotin-carboxyl-carrier-protein:carbon-dioxide ligase (ADP-forming), encoded by (556259.3.peg.3470 and 556259.3.peg.3471 and 556259.3.peg.3984) or (556259.3.peg.3656 and 556259.3.peg.3657 and 556259.3.peg.3984).
- S-Adenosyl-L-methionine + Malonyl-CoA → S-Adenosyl-L-homocysteine + Malonyl-CoA methyl ester in the cytosol. Malonyl-CoA methyltransferase BioC, no gene assigned.
- proton + Malonyl-[acyl-carrier protein] + Malonyl-CoA methyl ester → 3-ketoglutaryl-ACP methyl ester + carbon dioxide + Coenzyme A in the cytosol. Malonyl-CoA condensation catalyzed by FabH, encoded by 556259.3.peg.3474.
- 3-ketoglutaryl-ACP methyl ester + proton + Nicotinamide adenine dinucleotide phosphate - reduced → 3-hydroxyglutaryl-ACP methyl ester + Nicotinamide adenine dinucleotide phosphate in the cytosol. 3-ketoacyl-ACP-reductase (FabG), encoded by 556259.3.peg.3474.
- 3-hydroxyglutaryl-ACP methyl ester → Enoylglutaryl-ACP methyl ester + Water in the cytosol. 3-hydroxyacyl-ACP-dehydratase (FabZ), encoded by 556259.3.peg.3474.
- Enoylglutaryl-ACP methyl ester + proton + Nicotinamide adenine dinucleotide phosphate - reduced → Glutaryl-ACP methyl ester + Nicotinamide adenine dinucleotide phosphate in the cytosol. Enoyl-ACP-reductase (FabI), encoded by 556259.3.peg.3474.
- Glutaryl-ACP methyl ester + proton + Malonyl-[acyl-carrier protein] → 3-ketopimeloyl-ACP methyl ester + acyl carrier protein + carbon dioxide in the cytosol. Glutaryl-ACP condensation catalyzed by FabB or FabF, encoded by 556259.3.peg.3474.
- 3-ketopimeloyl-ACP methyl ester + proton + Nicotinamide adenine dinucleotide phosphate - reduced → 3-hydroxypimeloyl-ACP methyl ester + Nicotinamide adenine dinucleotide phosphate in the cytosol. 3-ketoacyl-ACP-reductase (FabG), encoded by 556259.3.peg.3474.
- 3-hydroxypimeloyl-ACP methyl ester → Enoylpimeloyl-ACP methyl ester + Water in the cytosol. 3-hydroxyacyl-ACP-dehydratase (FabZ), encoded by 556259.3.peg.3474.
- Enoylpimeloyl-ACP methyl ester + proton + Nicotinamide adenine dinucleotide phosphate - reduced → Nicotinamide adenine dinucleotide phosphate + Pimeloyl-ACP methyl ester in the cytosol. Enoyl-ACP-reductase (FabI), encoded by 556259.3.peg.3474.
- Water + Pimeloyl-ACP methyl ester → proton + methanol + Pimeloyl-ACP in the cytosol. Cleavage of ester from pimeloyl-ACP methyl ester (BioH), encoded by 556259.3.peg.3475.

Genes: 556259.3.peg.3474, 556259.3.peg.3477, 556259.3.peg.3476, 556259.3.peg.4275, 556259.3.peg.3984, 556259.3.peg.3470, 556259.3.peg.3471, 556259.3.peg.3656, 556259.3.peg.3657, 556259.3.peg.3473, 556259.3.peg.3475